CP024478 (sDiegoMart/coralme): Murein Biosynthesis
Organism: an organism or community that the file does not name
12 reactions and 9 genes.
The model file names no subsystems; reactions are grouped by the subsystem or pathway that their identifiers have in BiGG, VMH, KEGG or MetaCyc, so a group may be only a fragment of its pathway.

1. Murein D,D-carboxypeptidase (murein5p3p) (periplasm) (MDDCP5pp), EC 3.4.16.4, 3.4.21.-
   H2O + Two linked disacharide pentapeptide and tripeptide murein units (uncrosslinked, middle of chain) -> D-Alanine + Two linked disacharide tetrapeptide and tripeptide murein units (uncrosslinked, middle of chain)  (periplasm)
   Genes: G_PA14_12100 [CS390_21415] or G_PA14_24690 [CS390_16935]
   MetaNetX MNXR143209

2. Murein polymerizing transglycosylase (MPTG), EC 2.4.1.-, 2.4.1.129
   2 Undecaprenyl-diphospho-N-acetylmuramoyl-(N-acetylglucosamine)-L-ala-D-glu-meso-2,6-diaminopimeloyl-D-ala-D-ala [cytosol] -> 2 H+ [cytosol] + 2 Undecaprenyl diphosphate [cytosol] + Two linked disacharide pentapeptide murein units (uncrosslinked, middle of chain) [periplasm]
   Genes: (G_PA14_62200 [CS390_20755] and G_PA14_57360 [CS390_20020] and G_PA14_60390 [CS390_20665]) or (G_PA14_66670 [CS390_01710] and G_PA14_57360 [CS390_20020] and G_PA14_60390 [CS390_20665]) or (G_PA14_04950 [CS390_01595] and G_PA14_57360 [CS390_20020] and G_PA14_60390 [CS390_20665])
   MetaNetX MNXR143249

3. Murein crosslinking transpeptidase 1A:(A2pm->D-ala) (periplasm) (MCTP1App), EC 2.4.1.-, 2.4.1.129
   Two linked disacharide pentapeptide murein units (uncrosslinked, middle of chain) -> D-Alanine + Two disacharide linked murein units, pentapeptide crosslinked tetrapeptide (A2pm->D-ala) (middle of chain)  (periplasm)
   Genes: G_PA14_12060 [CS390_21435] or G_PA14_57425 [CS390_20045] or G_PA14_62200 [CS390_20755] or G_PA14_66670 [CS390_01710]
   MetaNetX MNXR101426

4. Murein D,D-carboxypeptidase (murein5px4p) (periplasm) (MDDCP1pp), EC 3.4.16.4, 3.4.21.-
   H2O + Two disacharide linked murein units, pentapeptide crosslinked tetrapeptide (A2pm->D-ala) (middle of chain) -> D-Alanine + Two disacharide linked murein units, tetrapeptide corsslinked tetrapeptide (A2pm->D-ala) (middle of chain)  (periplasm)
   Genes: G_PA14_12100 [CS390_21415] or G_PA14_24690 [CS390_16935]
   MetaNetX MNXR143206

5. Murein L,D-carboxypeptidase (murein5px4p) (periplasm) (MLDCP1App), EC 3.4.17.13
   H2O + Two disacharide linked murein units, pentapeptide crosslinked tetrapeptide (A2pm->D-ala) (middle of chain) -> D-Alanyl-D-alanine + Two disacharide linked murein units, tripeptide crosslinked tetrapeptide (A2pm->D-ala) (middle of chain)  (periplasm)
   MetaNetX MNXR143237

6. Murein crosslinking transpeptidase 1B:(A2pm->A2pm) (periplasm) (MCTP1Bpp), EC 2.4.1.-, 2.4.1.129
   Two linked disacharide pentapeptide murein units (uncrosslinked, middle of chain) -> D-Alanyl-D-alanine + Two disacharide linked murein units, pentapeptide corsslinked tripeptide (A2pm->A2pm) (middle of chain)  (periplasm)
   Genes: G_PA14_62200 [CS390_20755] or G_PA14_66670 [CS390_01710]
   MetaNetX MNXR143204

7. Murein L,D-carboxypeptidase (murein5px3p) (periplasm) (MLDCP3App), EC 3.4.17.13
   H2O + Two disacharide linked murein units, pentapeptide corsslinked tripeptide (A2pm->A2pm) (middle of chain) -> D-Alanyl-D-alanine + Two disacharide linked murein units, tripeptide crosslinked tripeptide (A2pm->A2pm) (middle of chain)  (periplasm)
   MetaNetX MNXR143241

8. Murein D,D-carboxypeptidase (murein5p5p) (periplasm) (MDDCP3pp), EC 3.4.16.4, 3.4.21.-
   H2O + Two linked disacharide pentapeptide murein units (uncrosslinked, middle of chain) -> D-Alanine + Two linked disacharide pentapeptide and tetrapeptide murein units (uncrosslinked, middle of chain)  (periplasm)
   Genes: G_PA14_12100 [CS390_21415] or G_PA14_24690 [CS390_16935]
   MetaNetX MNXR101431

9. Murein D,D-carboxypeptidase (murein5p4p) (periplasm) (MDDCP4pp), EC 3.4.16.4, 3.4.21.-
   H2O + Two linked disacharide pentapeptide and tetrapeptide murein units (uncrosslinked, middle of chain) -> D-Alanine + Two linked disacharide tetrapeptide murein units (uncrosslinked, middle of chain)  (periplasm)
   Genes: G_PA14_12100 [CS390_21415] or G_PA14_24690 [CS390_16935]
   MetaNetX MNXR143208

10. Murein polymerizing transglycosylase 2 (three linked units) (MPTG2), EC 2.4.1.-, 2.4.1.129
   Undecaprenyl-diphospho-N-acetylmuramoyl-(N-acetylglucosamine)-L-ala-D-glu-meso-2,6-diaminopimeloyl-D-ala-D-ala [cytosol] + Two linked disacharide pentapeptide murein units (uncrosslinked, middle of chain) [periplasm] -> H+ [cytosol] + Undecaprenyl diphosphate [cytosol] + Three linked disacharide pentapeptide murein units (uncrosslinked, middle of chain) [periplasm]
   Genes: (G_PA14_62200 [CS390_20755] and G_PA14_57360 [CS390_20020] and G_PA14_60390 [CS390_20665]) or (G_PA14_66670 [CS390_01710] and G_PA14_57360 [CS390_20020] and G_PA14_60390 [CS390_20665]) or (G_PA14_04950 [CS390_01595] and G_PA14_57360 [CS390_20020] and G_PA14_60390 [CS390_20665])
   MetaNetX MNXR143250

11. Murein crosslinking transpeptidase 1A:(A2pm->D-ala) (periplasm) (MCTP2App), EC 2.4.1.-, 2.4.1.129
   Three linked disacharide pentapeptide murein units (uncrosslinked, middle of chain) -> 2 D-Alanine + Three disacharide linked murein units (pentapeptide crosslinked tetrapeptide (A2pm->D-ala) tetrapeptide corsslinked tetrapeptide (A2pm->D-ala)) (middle of chain)  (periplasm)
   Genes: G_PA14_57425 [CS390_20045] or G_PA14_66670 [CS390_01710] or G_PA14_62200 [CS390_20755]
   MetaNetX MNXR143205

12. Murein D,D-carboxypeptidase (murein5px4px4p) (periplasm) (MDDCP2pp), EC 3.4.16.4, 3.4.21.-
   H2O + Three disacharide linked murein units (pentapeptide crosslinked tetrapeptide (A2pm->D-ala) tetrapeptide corsslinked tetrapeptide (A2pm->D-ala)) (middle of chain) -> D-Alanine + Three disacharide linked murein units (tetrapeptide crosslinked tetrapeptide (A2pm->D-ala) & tetrapeptide corsslinked tetrapeptide (A2pm->D-ala)) (middle of chain)  (periplasm)
   Genes: G_PA14_12100 [CS390_21415] or G_PA14_24690 [CS390_16935]
   MetaNetX MNXR143207